Cardiolipin Biosynthesis CL(i-12:0/i-21:0/i-19:0/a-25:0)[rac] (SMP0581486)

Organism: Bos taurus
Category: Metabolite Pathway / Metabolic
Propagated by homology from SMP0484754

Summary:
Cardiolipin (CL) is an important component of the inner mitochondrial membrane where it constitutes about 20% of the total lipid composition. It is essential for the optimal function of numerous enzymes that are involved in mitochondrial energy metabolism (Wikipedia). Cardiolipin biosynthesis occurs mainly in the mitochondria, but there also exists an alternative synthesis route for CDP-diacylglycerol that takes place in the endoplasmic reticulum. This second route may supplement this pathway. All membrane-localized enzymes are coloured dark green in the image. First, dihydroxyacetone phosphate (or glycerone phosphate) from glycolysis is used by the cytosolic enzyme glycerol-3-phosphate dehydrogenase [NAD(+)] to synthesize sn-glycerol 3-phosphate. Second, the mitochondrial outer membrane enzyme glycerol-3-phosphate acyltransferase esterifies an acyl-group to the sn-1 position of sn-glycerol 3-phosphate to form 1-acyl-sn-glycerol 3-phosphate (lysophosphatidic acid or LPA). Third, the enzyme 1-acyl-sn-glycerol-3-phosphate acyltransferase converts LPA into phosphatidic acid (PA or 1,2-diacyl-sn-glycerol 3-phosphate) by esterifying an acyl-group to the sn-2 position of the glycerol backbone. PA is then transferred to the inner mitochondrial membrane to continue cardiolipin synthesis. Fourth, magnesium-dependent phosphatidate cytidylyltransferase catalyzes the conversion of PA into CDP-diacylglycerol. Fifth, CDP-diacylglycerol--glycerol-3-phosphate 3-phosphatidyltransferase synthesizes phosphatidylglycerophosphate (PGP). Sixth, phosphatidylglycerophosphatase and protein-tyrosine phosphatase dephosphorylates PGP to form phosphatidylglycerol (PG). Last, cardiolipin synthase catalyzes the synthesis of cardiolipin by transferring a phosphatidyl group from a second CDP-diacylglycerol to PG. It requires a divalent metal cation cofactor.

Proteins:
Glycerol-3-phosphate dehydrogenase [NAD(+)], cytoplasmic (GPD1, Q5EA88); Glycerol-3-phosphate dehydrogenase [NAD(+)], cytoplasmic (GPD1, Q2HJE6); Phosphatidate cytidylyltransferase 2 (CDS2, A0JNC1); CDP-diacylglycerol--glycerol-3-phosphate 3-phosphatidyltransferase, mitochondrial (PGS1, Q2KJ28); Glycerol-3-phosphate acyltransferase; 1-Acyl-sn-glycerol-3-phosphate acyltransferase epsilon; Phosphatidylglycerophosphatase and protein-tyrosine phosphatase 1; Cardiolipin synthase

Genes in the diagram:
GPAM, AGPAT4, PTPMT1, CRLS1

Metabolites:
CDP-DG(i-12:0/i-21:0); CDP-DG(i-19:0/a-25:0); Coenzyme A; Cytidine monophosphate; Cytidine triphosphate; Dihydroxyacetone phosphate; Glycerol 3-phosphate; Hydrogen Ion; Isododecanoyl-CoA; Isoheneicosanoyl-CoA; LysoPA(i-12:0/0:0); NAD; NADH; PA(i-12:0/i-21:0); PG(16:0/16:0); PGP(i-12:0/i-21:0); Phosphate; Pyrophosphate; Water

Reactions among these elements:
1. Dihydroxyacetone phosphate + NADH => Glycerol 3-phosphate + NAD; catalyst: Glycerol-3-phosphate dehydrogenase [NAD(+)], cytoplasmic (GPD1)
2. Isododecanoyl-CoA + Glycerol 3-phosphate => Coenzyme A + LysoPA(i-12:0/0:0); catalyst: Glycerol-3-phosphate acyltransferase
3. LysoPA(i-12:0/0:0) + Isoheneicosanoyl-CoA => PA(i-12:0/i-21:0) + Coenzyme A; catalyst: 1-Acyl-sn-glycerol-3-phosphate acyltransferase epsilon
4. Cytidine triphosphate + PA(i-12:0/i-21:0) => Pyrophosphate + CDP-DG(i-12:0/i-21:0); catalyst: Phosphatidate cytidylyltransferase 2
5. CDP-DG(i-12:0/i-21:0) + Glycerol 3-phosphate => PGP(i-12:0/i-21:0) + Cytidine monophosphate; catalyst: CDP-diacylglycerol--glycerol-3-phosphate 3-phosphatidyltransferase, mitochondrial

References:
PMID 16305752, PMID 16276094, PMID 19393038